Metabolic pathways - Pseudomonas putida H8234 (part 7 of 10)
KEGG pathway pput01100
Organism: Pseudomonas putida H8234 (Prokaryotes > Bacteria > other Gammaproteobacteria > Pseudomonas)
Genes are placed on KEGG's reference pathway by orthology. The organism may not use every step.

[Further reactions]
sn-Glycerol 3-phosphate <=> 1-Acyl-sn-glycerol 3-phosphate. sn-Glycerol 3-phosphate + Acyl-CoA <=> 1-Acyl-sn-glycerol 3-phosphate + CoA (R00851, EC 2.3.1.15). Catalysed by glycerol-3-phosphate O-acyltransferase: L483_05460.
1-Acyl-sn-glycerol 3-phosphate <=> Phosphatidate. Phosphatidate + CoA <=> 1-Acyl-sn-glycerol 3-phosphate + Acyl-CoA (R02241, EC 2.3.1.51). Catalysed by 1-acyl-sn-glycerol-3-phosphate acyltransferase: L483_06750, L483_32345.
(S)-1-Pyrroline-5-carboxylate <=> L-Proline. L-Proline + NAD+ <=> (S)-1-Pyrroline-5-carboxylate + NADH + H+ (R01248, EC 1.5.1.2). Catalysed by pyrroline-5-carboxylate reductase: L483_19580, L483_30620.
N6-Hydroxy-L-lysine <=> N6-Acetyl-N6-hydroxy-L-lysine. Acetyl-CoA + N6-Hydroxy-L-lysine <=> CoA + N6-Acetyl-N6-hydroxy-L-lysine (R03168, EC 2.3.1.102). Catalysed by acetyl CoA:N6-hydroxylysine acetyl transferase: L483_23555.
alpha-Carotene <=> Zeinoxanthin. alpha-Carotene + 2 Reduced ferredoxin + H+ + Oxygen <=> Zeinoxanthin + 2 Oxidized ferredoxin + H2O (R07530, EC 1.14.15.24). Catalysed by beta-carotene 3-hydroxylase: L483_17455.
Canthaxanthin <=> Phoenicoxanthin. Canthaxanthin + 2 Reduced ferredoxin + H+ + Oxygen <=> Phoenicoxanthin + 2 Oxidized ferredoxin + H2O (R07568, EC 1.14.15.24). Catalysed by beta-carotene 3-hydroxylase: L483_17455.
Phoenicoxanthin <=> Astaxanthin. Phoenicoxanthin + 2 Reduced ferredoxin + H+ + Oxygen <=> Astaxanthin + 2 Oxidized ferredoxin + H2O (R07572, EC 1.14.15.24). Catalysed by beta-carotene 3-hydroxylase: L483_17455.
Prephenate <=> 3-(4-Hydroxyphenyl)pyruvate. Prephenate + NAD+ <=> 3-(4-Hydroxyphenyl)pyruvate + CO2 + NADH + H+ (R01728, EC 1.3.1.12). Catalysed by cyclohexadieny/prephenate dehydrogenase / 3-phosphoshikimate 1-carboxyvinyltransferase: L483_06375.
4-Aminobutanoate <=> Succinate semialdehyde. 4-Aminobutanoate + 2-Oxoglutarate <=> Succinate semialdehyde + L-Glutamate (R01648, EC 2.6.1.19). Catalysed by 5-aminovalerate/4-aminobutyrate aminotransferase: L483_00805.
Succinate semialdehyde <=> Succinate. Succinate semialdehyde + NAD+ + H2O <=> Succinate + NADH + H+ (R00713, EC 1.2.1.16, 1.2.1.24). Catalysed by succinate-semialdehyde dehydrogenase / glutarate-semialdehyde dehydrogenase: gabD; succinate-semialdehyde dehydrogenase: L483_17710.
Succinate semialdehyde <=> Succinate. Succinate semialdehyde + NADP+ + H2O <=> Succinate + NADPH + H+ (R00714, EC 1.2.1.16, 1.2.1.79). Catalysed by succinate-semialdehyde dehydrogenase / glutarate-semialdehyde dehydrogenase: gabD; succinate-semialdehyde dehydrogenase: L483_17710.
L-Ornithine <=> D-Ornithine (R00672, EC 5.1.1.10). Catalysed by amino-acid racemase: L483_19370.
L-Arogenate <=> L-Phenylalanine. L-Arogenate <=> L-Phenylalanine + H2O + CO2 (R00691, EC 4.2.1.51). Catalysed by chorismate mutase / prephenate dehydratase: L483_06370.
L-Ornithine <=> Putrescine. L-Ornithine <=> Putrescine + CO2 (R00670, EC 4.1.1.17). Catalysed by ornithine decarboxylase: L483_04375.
Nitrite <=> Ammonia. Ammonia + 3 NAD+ + 2 H2O <=> Nitrite + 3 NADH + 3 H+ (R00787, EC 1.7.1.15). Catalysed by nitrite reductase (NADH) large subunit: L483_06080; nitrite reductase (NADH) small subunit: L483_06085.
Thiosulfate <=> Tetrathionate. 2 Thiosulfate + 2 Ferricytochrome c <=> Tetrathionate + 2 Ferrocytochrome c (R00029, EC 1.8.2.2). Catalysed by thiosulfate dehydrogenase: L483_21430.
UDP-N-acetyl-alpha-D-glucosamine <=> UDP-N-acetyl-D-mannosamine (R00420, EC 5.1.3.14). Catalysed by UDP-N-acetylglucosamine 2-epimerase (non-hydrolysing): L483_06595.
Hexadecanoic acid <=> Palmitoyl-CoA. ATP + Hexadecanoic acid + CoA <=> AMP + Palmitoyl-CoA + Diphosphate (R01280, EC 6.2.1.3). Catalysed by long-chain-fatty-acid---CoA ligase: L483_24835, L483_24840.
Ubiquinone + NADH + H+ => Ubiquinol + NAD+. Ubiquinone + NADH + H+ + 4 H+ <=> Ubiquinol + NAD+ + 4 H+ (R11945, EC 7.1.1.2). Catalysed by NADH-quinone oxidoreductase subunit A: L483_22940; NADH-quinone oxidoreductase subunit B: L483_22945; NADH-quinone oxidoreductase subunit E: L483_22955; NADH-quinone oxidoreductase subunit F: L483_22960; NADH-quinone oxidoreductase subunit G: L483_22965; NADH-quinone oxidoreductase subunit H: L483_22970; NADH-quinone oxidoreductase subunit I: L483_22975; NADH-quinone oxidoreductase subunit J: L483_22980; NADH-quinone oxidoreductase subunit K: L483_22985; NADH-quinone oxidoreductase subunit L: L483_22990; NADH-quinone oxidoreductase subunit M: L483_22995; NADH-quinone oxidoreductase subunit N: L483_23000; NADH-quinone oxidoreductase subunit C/D: L483_22950.
D-Ribose 5-phosphate <=> 5-Phospho-alpha-D-ribose 1-diphosphate. ATP + D-Ribose 5-phosphate <=> AMP + 5-Phospho-alpha-D-ribose 1-diphosphate (R01049, EC 2.7.6.1). Catalysed by ribose-phosphate pyrophosphokinase: L483_03660.
Thiosulfate <=> Sulfate. Thiosulfate + 5 H2O + 8 Ferricytochrome c <=> 2 Sulfate + 8 Ferrocytochrome c + 10 H+ (R10151). Catalysed by sulfur-oxidizing protein SoxY: L483_10845.
2-Oxoadipate <=> Glutaryl-CoA. 2-Oxoadipate + CoA + NAD+ <=> Glutaryl-CoA + CO2 + NADH + H+ (R01933, EC 1.2.1.-). Catalysed by dihydrolipoyl dehydrogenase: L483_16705, L483_23270, L483_24365, L483_31975; 2-oxoglutarate dehydrogenase E2 component (dihydrolipoamide succinyltransferase): L483_23275.
3-Dehydroshikimate <=> 3,4-Dihydroxybenzoate. 3-Dehydroshikimate <=> 3,4-Dihydroxybenzoate + H2O (R01627, EC 4.2.1.118). Catalysed by 3-dehydroshikimate dehydratase: L483_24900; 3-dehydroshikimate dehydratase: L483_10045.
Malonyl-[acyl-carrier protein] + Hexadecanoyl-[acp] <=> 3-Oxostearoyl-[acp]. Hexadecanoyl-[acp] + Malonyl-[acyl-carrier protein] <=> 3-Oxostearoyl-[acp] + Acyl-carrier protein + CO2 (R07762, EC 2.3.1.179, 2.3.1.41). Catalysed by 3-oxoacyl-[acyl-carrier-protein] synthase I: L483_23210; 3-oxoacyl-[acyl-carrier-protein] synthase II: L483_07100.
3-Oxostearoyl-[acp] <=> (3R)-3-Hydroxyoctadecanoyl-[acyl-carrier protein]. 3-Oxostearoyl-[acp] + NADPH + H+ <=> (3R)-3-Hydroxyoctadecanoyl-[acyl-carrier protein] + NADP+ (R07763, EC 1.1.1.100). Catalysed by 3-oxoacyl-[acyl-carrier protein] reductase: L483_03040, L483_06785, fabG, L483_14500, L483_19965.
(3R)-3-Hydroxyoctadecanoyl-[acyl-carrier protein] <=> (2E)-Octadecenoyl-[acp]. (3R)-3-Hydroxyoctadecanoyl-[acyl-carrier protein] <=> (2E)-Octadecenoyl-[acp] + H2O (R07764, EC 2.3.1.-, 4.2.1.-). Catalysed by 3-hydroxyacyl-[acyl-carrier-protein] dehydratase: L483_05595.
Retinol <=> Retinal. Retinol + NAD+ <=> Retinal + NADH + H+ (R02124, EC 1.1.1.1). Catalysed by S-(hydroxymethyl)glutathione dehydrogenase / alcohol dehydrogenase: L483_05660, L483_14650; alcohol dehydrogenase, propanol-preferring: adhP (L483_21520).
Links beta-Carotene and Zeaxanthin. beta-Carotene + 4 Reduced ferredoxin + 2 H+ + 2 Oxygen <=> Zeaxanthin + 4 Oxidized ferredoxin + 2 H2O (R09747, EC 1.14.15.24). Catalysed by beta-carotene 3-hydroxylase: L483_17455.
CoA <=> Acyl-carrier protein. CoA + Apo-[acyl-carrier protein] <=> Adenosine 3',5'-bisphosphate + Acyl-carrier protein (R01625, EC 2.7.8.7). Catalysed by enterobactin synthetase component D / holo-[acyl-carrier protein] synthase: L483_25515.
Acyl-carrier protein <=> Pantetheine 4'-phosphate. Acyl-carrier protein + H2O <=> Pantetheine 4'-phosphate + Apo-[acyl-carrier protein] (R01623, EC 3.1.4.14). Catalysed by acyl carrier protein phosphodiesterase: L483_26725.
Pantetheine 4'-phosphate <=> Dephospho-CoA. Dephospho-CoA + H2O <=> Pantetheine 4'-phosphate + AMP (R03036, EC 3.6.1.9). Catalysed by nucleoside triphosphate diphosphatase: L483_05855.
Acetoacetyl-CoA <=> Acetoacetate. Succinyl-CoA + Acetoacetate <=> Succinate + Acetoacetyl-CoA (R00410, EC 2.8.3.5). Catalysed by 3-oxoacid CoA-transferase subunit A: L483_17865; 3-oxoacid CoA-transferase subunit B: L483_17860.
Acetoacetyl-CoA <=> (S)-3-Hydroxybutanoyl-CoA. (S)-3-Hydroxybutanoyl-CoA + NADP+ <=> Acetoacetyl-CoA + NADPH + H+ (R01976, EC 1.1.1.157). Catalysed by 3-hydroxybutyryl-CoA dehydrogenase: L483_17255, L483_19650.
(S)-3-Hydroxybutanoyl-CoA <=> (R)-3-Hydroxybutanoyl-CoA (R03276, EC 5.1.2.3). Catalysed by 3-hydroxyacyl-CoA dehydrogenase / enoyl-CoA hydratase / 3-hydroxybutyryl-CoA epimerase / enoyl-CoA isomerase: fadB.
(R)-3-Hydroxybutanoyl-CoA <=> Poly-beta-hydroxybutyrate. n (R)-3-Hydroxybutanoyl-CoA <=> Poly-beta-hydroxybutyrate + n CoA (R04254, EC 2.3.1.304). Catalysed by poly[(R)-3-hydroxyalkanoate] polymerase subunit PhaC: L483_30170, L483_30180.
Crotonoyl-CoA <=> Butanoyl-CoA. Butanoyl-CoA + NAD+ <=> Crotonoyl-CoA + NADH + H+ (R01171, EC 1.3.1.44). Catalysed by enoyl-[acyl-carrier protein] reductase / trans-2-enoyl-CoA reductase (NAD+): L483_27635.
3-Oxopropanoate <=> beta-Alanine. L-Alanine + 3-Oxopropanoate <=> Pyruvate + beta-Alanine (R00907, EC 2.6.1.18). Catalysed by beta-alanine--pyruvate transaminase: L483_03115.
Propanoyl-CoA <=> Propanoyl phosphate. Propanoyl-CoA + Orthophosphate <=> Propanoyl phosphate + CoA (R00921, EC 2.3.1.8). Catalysed by phosphate acetyltransferase: L483_03915.
Propanoyl-CoA <=> 2-Methylacetoacetyl-CoA. Propanoyl-CoA + Acetyl-CoA <=> CoA + 2-Methylacetoacetyl-CoA (R00927, EC 2.3.1.16). Catalysed by acetyl-CoA acyltransferase: L483_09035, L483_14270, L483_14290, fadA.
Propanoyl-CoA <=> Enzyme N6-(S-propyldihydrolipoyl)lysine. Propanoyl-CoA + Enzyme N6-(dihydrolipoyl)lysine <=> CoA + Enzyme N6-(S-propyldihydrolipoyl)lysine (R10998, EC 2.3.1.168). Catalysed by 2-oxoisovalerate dehydrogenase E2 component (dihydrolipoyl transacylase): L483_24360.
Fumarate <=> L-Aspartate. L-Aspartate <=> Fumarate + Ammonia (R00490, EC 4.3.1.1). Catalysed by aspartate ammonia-lyase: aspA (L483_31825).
L-Glutamate <=> L-Glutamine. L-Glutamine + H2O <=> L-Glutamate + Ammonia (R00256, EC 3.5.1.2, 3.5.1.38, 6.3.5.5). Catalysed by glutaminase: L483_20130; carbamoyl-phosphate synthase large subunit: carB; carbamoyl-phosphate synthase small subunit: L483_28190; glutamin-(asparagin-)ase: L483_21245.
2-Oxoglutaramate <=> 2-Oxoglutarate. 2-Oxoglutaramate + H2O <=> 2-Oxoglutarate + Ammonia (R00269, EC 3.5.1.3). Catalysed by omega-amidase: L483_04345.
L-Glutamate <=> D-Glutamate (R00260, EC 5.1.1.3). Catalysed by glutamate racemase: L483_03735.
2-Oxoglutarate <=> L-Glutamate. 2 L-Glutamate + NADP+ <=> L-Glutamine + 2-Oxoglutarate + NADPH + H+ (R00114, EC 1.4.1.13). Catalysed by glutamate synthase (NADPH) large chain: gltB; glutamate synthase (NADPH) small chain: L483_30520.
L-Glutamate <=> (S)-1-Pyrroline-5-carboxylate. (S)-1-Pyrroline-5-carboxylate + NAD+ + 2 H2O <=> L-Glutamate + NADH + H+ (R00707, EC 1.2.1.88). Catalysed by RHH-type transcriptional regulator, proline utilization regulon repressor / proline dehydrogenase / delta 1-pyrroline-5-carboxylate dehydrogenase: putA.
2-Oxoglutarate <=> L-Glutamate. L-Glutamate + NAD+ + H2O <=> 2-Oxoglutarate + Ammonia + NADH + H+ (R00243, EC 1.4.1.2). Catalysed by glutamate dehydrogenase: L483_07645.
Glyoxylate <=> 2-Hydroxy-3-oxopropanoate. 2 Glyoxylate <=> 2-Hydroxy-3-oxopropanoate + CO2 (R00013, EC 4.1.1.47). Catalysed by tartronate-semialdehyde synthase: L483_23800.
Glyoxylate <=> Glycolate. Glycolate + NADP+ <=> Glyoxylate + NADPH + H+ (R00465, EC 1.1.1.79). Catalysed by glyoxylate/hydroxypyruvate/2-ketogluconate reductase: L483_27355.
(4R)-4-Hydroxy-2-oxoglutarate <=> L-erythro-4-Hydroxyglutamate. L-erythro-4-Hydroxyglutamate + 2-Oxoglutarate <=> (4R)-4-Hydroxy-2-oxoglutarate + L-Glutamate (R05052, EC 2.6.1.1). Catalysed by aspartate aminotransferase: L483_19525.
L-erythro-4-Hydroxyglutamate <=> L-1-Pyrroline-3-hydroxy-5-carboxylate. L-1-Pyrroline-3-hydroxy-5-carboxylate + NAD+ + 2 H2O <=> L-erythro-4-Hydroxyglutamate + NADH + H+ (R04444, EC 1.2.1.88). Catalysed by RHH-type transcriptional regulator, proline utilization regulon repressor / proline dehydrogenase / delta 1-pyrroline-5-carboxylate dehydrogenase: putA.
L-erythro-4-Hydroxyglutamate <=> L-1-Pyrroline-3-hydroxy-5-carboxylate. L-1-Pyrroline-3-hydroxy-5-carboxylate + NADP+ + 2 H2O <=> L-erythro-4-Hydroxyglutamate + NADPH + H+ (R04445, EC 1.2.1.88). Catalysed by RHH-type transcriptional regulator, proline utilization regulon repressor / proline dehydrogenase / delta 1-pyrroline-5-carboxylate dehydrogenase: putA.
L-erythro-4-Hydroxyglutamate <=> L-4-Hydroxyglutamate semialdehyde. L-erythro-4-Hydroxyglutamate + NADH + H+ <=> L-4-Hydroxyglutamate semialdehyde + NAD+ + H2O (R05051, EC 1.2.1.88). Catalysed by RHH-type transcriptional regulator, proline utilization regulon repressor / proline dehydrogenase / delta 1-pyrroline-5-carboxylate dehydrogenase: putA.
Glyoxylate <=> Glycolate. Glycolate + Acceptor <=> Glyoxylate + Reduced acceptor (R00476, EC 1.1.99.14). Catalysed by glycolate dehydrogenase FAD-linked subunit: L483_19595; glycolate dehydrogenase FAD-binding subunit: glcE; glycolate dehydrogenase iron-sulfur subunit: glcF.
Pyridoxine <=> Pyridoxine phosphate. ATP + Pyridoxine <=> ADP + Pyridoxine phosphate (R01909, EC 2.7.1.35). Catalysed by pyridoxine kinase: L483_31925.
Hydroxypyruvate <=> 2-Hydroxy-3-oxopropanoate (R01394, EC 5.3.1.22). Catalysed by hydroxypyruvate isomerase: L483_23805.
Glycine <=> L-Threonine. L-Threonine <=> Glycine + Acetaldehyde (R00751, EC 4.1.2.48). Catalysed by threonine aldolase: L483_01635.
Ammonia <=> Carbamoyl phosphate. ATP + Ammonia + HCO3- <=> ADP + Carbamoyl phosphate + H2O (R00150, EC 2.7.2.2). Catalysed by carbamate kinase: L483_04845.
Oxaloacetate <=> Pyruvate. Oxaloacetate <=> Pyruvate + CO2 (R00217, EC 4.1.1.112). Catalysed by oxaloacetate decarboxylase: L483_26510.
Pyruvate <=> (S)-Lactate. (S)-Lactate + 2 Ferricytochrome c <=> Pyruvate + 2 Ferrocytochrome c + 2 H+ (R00196, EC 1.1.2.3). Catalysed by L-lactate dehydrogenase (cytochrome): lldD (L483_28250).
Acetate <=> Acetyl-CoA. ATP + Acetate + CoA <=> ADP + Acetyl-CoA + Orthophosphate (R00229, EC 6.2.1.13). Catalysed by acetate---CoA ligase (ADP-forming): L483_19380.
Acetate <=> Acetyl adenylate. ATP + Acetate <=> Diphosphate + Acetyl adenylate (R00316, EC 6.2.1.1). Catalysed by acetyl-CoA synthetase: L483_08865, L483_24510, L483_28065.
Acetyl adenylate <=> Acetyl-CoA. Acetyl adenylate + CoA <=> AMP + Acetyl-CoA (R00236, EC 6.2.1.1). Catalysed by acetyl-CoA synthetase: L483_08865, L483_24510, L483_28065.
Acetaldehyde <=> Acetate. Acetaldehyde + NAD+ + H2O <=> Acetate + NADH + H+ (R00710, EC 1.2.1.3). Catalysed by aldehyde dehydrogenase (NAD+): L483_19360; alcohol / (R,R)-butanediol / aldehyde dehydrogenase: L483_11240.
Acetaldehyde <=> Acetate. Acetaldehyde + NADP+ + H2O <=> Acetate + NADPH + H+ (R00711, EC 1.2.1.-). Catalysed by aldehyde dehydrogenase: L483_02855, L483_10860.
Acetaldehyde <=> Phosphonoacetaldehyde. Phosphonoacetaldehyde + H2O <=> Acetaldehyde + Orthophosphate (R00747, EC 3.11.1.1). Catalysed by phosphonoacetaldehyde hydrolase: L483_08840.
D-Ribose 1,5-bisphosphate <=> 5-Phospho-alpha-D-ribose 1-diphosphate. D-Ribose 1,5-bisphosphate + ATP <=> 5-Phospho-alpha-D-ribose 1-diphosphate + ADP (R06836, EC 2.7.4.23). Catalysed by ribose 1,5-bisphosphokinase: L483_24400.
Pyruvate <=> Acetyl-CoA. Pyruvate + CoA + NAD+ <=> Acetyl-CoA + CO2 + NADH + H+ (R00209, EC 1.2.1.104). Catalysed by pyruvate dehydrogenase E1 component: aceE (L483_01730), aceE (L483_14420), aceE (L483_16695); dihydrolipoyl dehydrogenase: L483_16705, L483_23270, L483_24365, L483_31975; pyruvate dehydrogenase E2 component (dihydrolipoyllysine-residue acetyltransferase): L483_01725, L483_02895, L483_16700.
Pyruvate <=> (R)-Lactate. (R)-Lactate + Acceptor <=> Pyruvate + Reduced acceptor (R00297, EC 1.1.99.6). Catalysed by D-lactate dehydrogenase: L483_14745, L483_28255.
Pyruvate <=> (R)-Lactate. (R)-Lactate + NAD+ <=> Pyruvate + NADH + H+ (R00704, EC 1.1.1.28). Catalysed by D-lactate dehydrogenase: L483_05820.
Pyruvate <=> L-Cysteine. L-Cysteine + H2O <=> Hydrogen sulfide + Pyruvate + Ammonia (R00782, EC 4.4.1.1). Catalysed by cystathionine gamma-lyase: L483_25075.
L-Cystine <=> Thiocysteine. L-Cystine + H2O <=> Pyruvate + Ammonia + Thiocysteine (R02408, EC 4.4.1.1). Catalysed by cystathionine gamma-lyase: L483_25075.
L-Cysteate <=> 3-Sulfopyruvate. L-Cysteate + 2-Oxoglutarate <=> 3-Sulfopyruvate + L-Glutamate (R02433, EC 2.6.1.1). Catalysed by aspartate aminotransferase: L483_19525.
D-Alanine <=> D-Alanyl-D-alanine. ATP + 2 D-Alanine <=> ADP + Orthophosphate + D-Alanyl-D-alanine (R01150, EC 6.3.2.4). Catalysed by D-alanine-D-alanine ligase: L483_26970.
Pyruvate <=> Mercaptopyruvate. Mercaptopyruvate + Thioredoxin <=> Hydrogen sulfide + Pyruvate + Thioredoxin disulfide (R03105, EC 2.8.1.2). Catalysed by thiosulfate/3-mercaptopyruvate sulfurtransferase: L483_29685, L483_30735.
L-Cysteine <=> D-Cysteine (R00903, EC 5.1.1.10). Catalysed by amino-acid racemase: L483_19370.
Pyruvate <=> Acetate. Pyruvate + Ubiquinone + H2O <=> Acetate + Ubiquinol + CO2 (R03145, EC 1.2.5.1). Catalysed by pyruvate dehydrogenase (quinone): L483_11055, L483_11670.
3-Sulfinylpyruvate <=> 3-Sulfino-L-alanine. 3-Sulfino-L-alanine + 2-Oxoglutarate <=> 3-Sulfinylpyruvate + L-Glutamate (R02619, EC 2.6.1.1). Catalysed by aspartate aminotransferase: L483_19525.
L-Cysteine + [Enzyme]-cysteine <=> [Enzyme]-S-sulfanylcysteine. [Enzyme]-cysteine + L-Cysteine <=> [Enzyme]-S-sulfanylcysteine + L-Alanine (R07460, EC 2.8.1.7). Catalysed by cysteine desulfurase: L483_04260, L483_19950.
Mercaptopyruvate <=> L-Cysteine. L-Cysteine + 2-Oxoglutarate <=> Mercaptopyruvate + Glutamate (R00896, EC 2.6.1.1). Catalysed by aspartate aminotransferase: L483_19525.
Phosphoenolpyruvate <=> Pyruvate. Nucleoside triphosphate + Pyruvate <=> NDP + Phosphoenolpyruvate (R02320, EC 2.7.1.40). Catalysed by pyruvate kinase: L483_23820, L483_26655.
Oxaloacetate <=> L-Aspartate. L-Aspartate + H2O + Oxygen <=> Oxaloacetate + Ammonia + Hydrogen peroxide (R00357, EC 1.4.3.16). Catalysed by L-aspartate oxidase: L483_26310.
Glyoxylate <=> Glycolate. Glycolate + NAD+ <=> Glyoxylate + NADH + H+ (R00717, EC 1.1.1.29). Catalysed by glycerate dehydrogenase: L483_03870.
2-Oxoglutarate <=> Succinyl-CoA. 2-Oxoglutarate + CoA + NAD+ <=> Succinyl-CoA + CO2 + NADH + H+ (R08549, EC 1.2.1.105). Catalysed by 2-oxoglutarate dehydrogenase E1 component: L483_23280; dihydrolipoyl dehydrogenase: L483_16705, L483_23270, L483_24365, L483_31975; 2-oxoglutarate dehydrogenase E2 component (dihydrolipoamide succinyltransferase): L483_23275.
D-Glutamate <=> D-Glutamine. D-Glutamine + H2O <=> D-Glutamate + Ammonia (R01579, EC 3.5.1.2, 3.5.1.38). Catalysed by glutaminase: L483_20130; glutamin-(asparagin-)ase: L483_21245.
L-Glutamine <=> D-Glutamine (R00579, EC 5.1.1.10). Catalysed by amino-acid racemase: L483_19370.
Succinate semialdehyde <=> 2,4-Dihydroxyhept-2-enedioate. Succinate semialdehyde + Pyruvate <=> 2,4-Dihydroxyhept-2-enedioate (R01647, EC 4.1.2.52). Catalysed by 4-hydroxy-2-oxoheptanedioate aldolase: L483_21295.
4-Hydroxybutanoic acid <=> Succinate semialdehyde. 4-Hydroxybutanoic acid + NAD+ <=> Succinate semialdehyde + NADH + H+ (R01644, EC 1.1.1.61). Catalysed by 4-hydroxybutyrate dehydrogenase: L483_10705.
2-Methylpropanoyl-CoA <=> 2-Methylprop-2-enoyl-CoA. 2-Methylpropanoyl-CoA + Acceptor <=> 2-Methylprop-2-enoyl-CoA + Reduced acceptor (R02661, EC 1.3.8.1, 1.3.8.7). Catalysed by butyryl-CoA dehydrogenase: L483_08880; acyl-CoA dehydrogenase: L483_09075, L483_19385, L483_19940.
2-Methylprop-2-enoyl-CoA <=> (S)-3-Hydroxyisobutyryl-CoA. 2-Methylprop-2-enoyl-CoA + H2O <=> (S)-3-Hydroxyisobutyryl-CoA (R04224, EC 4.2.1.17). Catalysed by enoyl-CoA hydratase: L483_08885, L483_14115, L483_17245; 3-hydroxyacyl-CoA dehydrogenase / enoyl-CoA hydratase / 3-hydroxybutyryl-CoA epimerase / enoyl-CoA isomerase: fadB.
(S)-3-Hydroxyisobutyrate <=> (S)-Methylmalonate semialdehyde. (S)-3-Hydroxyisobutyrate + NAD+ <=> (S)-Methylmalonate semialdehyde + NADH + H+ (R05066, EC 1.1.1.31). Catalysed by 3-hydroxyisobutyrate dehydrogenase: L483_27855.
(S)-Methylmalonate semialdehyde <=> Propanoyl-CoA. (S)-Methylmalonate semialdehyde + CoA + NAD+ <=> Propanoyl-CoA + CO2 + NADH + H+ (R00935, EC 1.2.1.27). Catalysed by malonate-semialdehyde dehydrogenase (acetylating) / methylmalonate-semialdehyde dehydrogenase: L483_03120, L483_27860.
(S)-Methylmalonate semialdehyde <=> Methylmalonate. (S)-Methylmalonate semialdehyde + NAD+ + H2O <=> Methylmalonate + NADH + H+ (R03869, EC 1.2.1.3). Catalysed by aldehyde dehydrogenase (NAD+): L483_19360.
(S)-Methylmalonate semialdehyde <=> L-3-Aminoisobutanoate. L-Alanine + (S)-Methylmalonate semialdehyde <=> Pyruvate + L-3-Aminoisobutanoate (R04187, EC 2.6.1.18). Catalysed by beta-alanine--pyruvate transaminase: L483_03115.
2-Methylpropanoyl-CoA <=> [Dihydrolipoyllysine-residue (2-methylpropanoyl)transferase] S-(2-methylpropanoyl)dihydrolipoyllysine. 2-Methylpropanoyl-CoA + Enzyme N6-(dihydrolipoyl)lysine <=> CoA + [Dihydrolipoyllysine-residue (2-methylpropanoyl)transferase] S-(2-methylpropanoyl)dihydrolipoyllysine (R02662, EC 2.3.1.168). Catalysed by 2-oxoisovalerate dehydrogenase E2 component (dihydrolipoyl transacylase): L483_24360.
D-Phenylalanine <=> Phenylpyruvate. D-Phenylalanine + H2O + Quinone <=> Phenylpyruvate + Ammonia + Hydroquinone (R01374, EC 1.4.5.1). Catalysed by D-amino-acid dehydrogenase: L483_23870, L483_31510.
Phenylpyruvate <=> 2-Hydroxyphenylacetate. Phenylpyruvate + Oxygen <=> 2-Hydroxyphenylacetate + CO2 (R01372, EC 1.13.11.27). Catalysed by 4-hydroxyphenylpyruvate dioxygenase: L483_13455.
2-Phenylacetamide <=> Phenylacetic acid. 2-Phenylacetamide + H2O <=> Phenylacetic acid + Ammonia (R02540, EC 3.5.1.4). Catalysed by amidase: L483_12885, L483_14085, L483_17940.
Phenylacetic acid <=> Phenylacetaldehyde. Phenylacetaldehyde + NAD+ + H2O <=> Phenylacetic acid + NADH + H+ (R02536, EC 1.2.1.39). Catalysed by phenylacetaldehyde dehydrogenase: L483_10965, L483_17040, L483_18165.
L-Phenylalanine <=> 2-Phenylacetamide. L-Phenylalanine + Oxygen <=> 2-Phenylacetamide + CO2 (R00698, EC 1.11.1.21). Catalysed by catalase-peroxidase: L483_19250.
L-Phenylalanine <=> Phenethylamine. L-Phenylalanine <=> Phenethylamine + CO2 (R00699, EC 4.1.1.28). Catalysed by aromatic-L-amino-acid/L-tryptophan decarboxylase: L483_10035.
L-Phenylalanine <=> L-Tyrosine. Tetrahydrobiopterin + L-Phenylalanine + Oxygen <=> Dihydrobiopterin + L-Tyrosine + H2O (R01795, EC 1.14.16.1). Catalysed by phenylalanine-4-hydroxylase: phhA (L483_24525).
4-Hydroxyphenylacetaldehyde <=> 4-Hydroxyphenylacetate. 4-Hydroxyphenylacetaldehyde + NAD+ + H2O <=> 4-Hydroxyphenylacetate + NADH + H+ (R02695, EC 1.2.1.39). Catalysed by phenylacetaldehyde dehydrogenase: L483_10965, L483_17040, L483_18165.
Mandelonitrile <=> Prunasin. Prunasin + H2O <=> Mandelonitrile + D-Glucose (R02558, EC 3.2.1.21). Catalysed by beta-glucosidase: L483_26435.
Prunasin <=> Amygdalin. Prunasin + D-Glucose <=> Amygdalin + H2O (R02985, EC 3.2.1.21). Catalysed by beta-glucosidase: L483_26435.
Quercetin <=> Isoquercitrin. Isoquercitrin + H2O <=> Quercetin + beta-D-Glucose (R13065, EC 3.2.1.21). Catalysed by beta-glucosidase: L483_26435.
Feruloyl-CoA <=> 4-Hydroxy-3-methoxyphenyl-beta-hydroxypropanoyl-CoA. Feruloyl-CoA + H2O <=> 4-Hydroxy-3-methoxyphenyl-beta-hydroxypropanoyl-CoA (R05772, EC 4.1.2.61). Catalysed by feruloyl-CoA hydratase/lyase: L483_17020, L483_20055.
4-Hydroxy-3-methoxyphenyl-beta-hydroxypropanoyl-CoA <=> 4-Hydroxy-3-methoxy-benzaldehyde. 4-Hydroxy-3-methoxyphenyl-beta-hydroxypropanoyl-CoA <=> 4-Hydroxy-3-methoxy-benzaldehyde + Acetyl-CoA (R05773, EC 4.1.2.61). Catalysed by feruloyl-CoA hydratase/lyase: L483_17020, L483_20055.
4-Hydroxy-3-methoxy-benzaldehyde <=> Vanillate. 4-Hydroxy-3-methoxy-benzaldehyde + NAD+ + H2O <=> Vanillate + NADH + H+ (R05699, EC 1.2.1.67). Catalysed by vanillin dehydrogenase: L483_17015, L483_20050.
Ferulate <=> Feruloyl-CoA. Ferulate + CoA + ATP <=> Feruloyl-CoA + Products of ATP breakdown (R05744, EC 6.2.1.34). Catalysed by trans-feruloyl-CoA synthase: L483_20045.
4-Coumaryl alcohol <=> p-Hydroxyphenyl lignin (R04007, EC 1.11.1.21). Catalysed by catalase-peroxidase: L483_19250.
Coniferyl alcohol <=> Guaiacyl lignin (R02596, EC 1.11.1.21). Catalysed by catalase-peroxidase: L483_19250.
Sinapyl alcohol <=> Syringyl lignin (R03919, EC 1.11.1.21). Catalysed by catalase-peroxidase: L483_19250.
Itaconate <=> Itaconyl-CoA. ATP + Itaconate + CoA <=> ADP + Orthophosphate + Itaconyl-CoA (R02404, EC 6.2.1.5). Catalysed by succinyl-CoA synthetase alpha subunit: L483_23260; succinyl-CoA synthetase beta subunit: sucC.
GTP <=> GMP. GTP + H2O <=> GMP + Diphosphate (R00426, EC 3.6.1.9). Catalysed by nucleoside triphosphate diphosphatase: L483_05855.
GTP <=> Guanosine 3'-diphosphate 5'-triphosphate. ATP + GTP <=> AMP + Guanosine 3'-diphosphate 5'-triphosphate (R00429, EC 2.7.6.5). Catalysed by GTP pyrophosphokinase: L483_05850; GTP diphosphokinase / guanosine-3',5'-bis(diphosphate) 3'-diphosphatase: L483_31650.
Guanosine 3'-diphosphate 5'-triphosphate <=> Guanosine 3',5'-bis(diphosphate). Guanosine 3'-diphosphate 5'-triphosphate + H2O <=> Guanosine 3',5'-bis(diphosphate) + Orthophosphate (R03409, EC 3.6.1.11, 3.6.1.40). Catalysed by exopolyphosphatase / guanosine-5'-triphosphate,3'-diphosphate pyrophosphatase: L483_31255.
Guanosine 3',5'-bis(diphosphate) <=> GDP. Guanosine 3',5'-bis(diphosphate) + H2O <=> GDP + Diphosphate (R00336, EC 3.1.7.2). Catalysed by GTP diphosphokinase / guanosine-3',5'-bis(diphosphate) 3'-diphosphatase: L483_31650.
GDP <=> GTP. GTP + Pyruvate <=> GDP + Phosphoenolpyruvate (R00430, EC 2.7.1.40). Catalysed by pyruvate kinase: L483_23820, L483_26655.
GTP <=> 3',5'-Cyclic GMP. GTP <=> 3',5'-Cyclic GMP + Diphosphate (R00434, EC 4.6.1.1). Catalysed by adenylate cyclase, class 1: L483_31285.
Guanine <=> GMP. GMP + Diphosphate <=> Guanine + 5-Phospho-alpha-D-ribose 1-diphosphate (R01229, EC 2.4.2.22, 2.4.2.8). Catalysed by hypoxanthine phosphoribosyltransferase: L483_03790; xanthine phosphoribosyltransferase: L483_31485.
Xanthine <=> Xanthosine 5'-phosphate. Xanthosine 5'-phosphate + Diphosphate <=> Xanthine + 5-Phospho-alpha-D-ribose 1-diphosphate (R02142, EC 2.4.2.22, 2.4.2.8). Catalysed by hypoxanthine phosphoribosyltransferase: L483_03790; xanthine phosphoribosyltransferase: L483_31485.
Xanthosine 5'-phosphate <=> Xanthosine. Xanthosine 5'-phosphate + H2O <=> Xanthosine + Orthophosphate (R02719, EC 3.1.3.5). Catalysed by 5'-nucleotidase: L483_20010, L483_26370; 5'/3'-nucleotidase: L483_05680.
Xanthosine <=> Xanthine. Xanthosine + Orthophosphate <=> Xanthine + alpha-D-Ribose 1-phosphate (R02297, EC 2.4.2.1). Catalysed by purine/pyrimidine-nucleoside phosphorylase: L483_23570.
dGTP <=> dGMP. dGTP + H2O <=> dGMP + Diphosphate (R01855, EC 3.6.1.-). Catalysed by XTP/dITP diphosphohydrolase: L483_30645.
dGTP <=> Deoxyguanosine. dGTP + H2O <=> Deoxyguanosine + Triphosphate (R01856, EC 3.1.5.1). Catalysed by dGTPase: L483_07755.
Deoxyguanosine <=> dGMP. dGMP + H2O <=> Deoxyguanosine + Orthophosphate (R01968, EC 3.1.3.5). Catalysed by 5'-nucleotidase: L483_20010, L483_26370; 5'/3'-nucleotidase: L483_05680.
Dihydrofolate <=> Folate. Dihydrofolate + NAD+ <=> Folate + NADH + H+ (R02235, EC 1.5.1.3). Catalysed by dihydrofolate reductase: L483_30795.
Folate <=> Tetrahydrofolate. Tetrahydrofolate + 2 NAD+ <=> Folate + 2 NADH + 2 H+ (R00937, EC 1.5.1.3). Catalysed by dihydrofolate reductase: L483_30795.
Tetrahydrofolate <=> 10-Formyltetrahydrofolate. 10-Formyltetrahydrofolate + H2O <=> Formate + Tetrahydrofolate (R00944, EC 3.5.1.10). Catalysed by formyltetrahydrofolate deformylase: L483_01665, L483_16955, L483_19860, L483_26630.
Folinic acid <=> 5,10-Methenyltetrahydrofolate. ATP + Folinic acid + H+ <=> ADP + Orthophosphate + 5,10-Methenyltetrahydrofolate (R02301, EC 6.3.3.2). Catalysed by 5-formyltetrahydrofolate cyclo-ligase: L483_31190.
Tetrahydrofolate <=> 10-Formyltetrahydrofolate. L-Methionyl-tRNA + 10-Formyltetrahydrofolate <=> Tetrahydrofolate + N-Formylmethionyl-tRNA (R03940, EC 2.1.2.9). Catalysed by methionyl-tRNA formyltransferase: L483_32395.
